Fatty acid activation in an organism or community that the file does not name
Subsystem of ZS_bin_24_pep (JianfengLiu1/Biohydrogen_GEMs_iMeta), a genome-scale metabolic model of an organism or community that the file does not name. It holds 3 reactions and 1 gene.
The model file names no subsystems; reactions are grouped by the subsystem or pathway that their identifiers have in BiGG, VMH, KEGG or MetaCyc, so a group may be only a fragment of its pathway.

reaction | equation | compartment | EC | gene rule | PMID
Fatty acid  CoA ligase  hexadecanoate | ATP + Coenzyme A + Hexadecanoate (n-C16:0) → AMP + Palmitoyl-CoA (n-C16:0CoA) + Diphosphate | cytosol | 6.2.1.3 | ZS_bin_24_GM000068 | -
Fatty acid  CoA ligase  hexadecenoate | ATP + Coenzyme A + Hexadecenoate (n-C16:1) → AMP + Hexadecenoyl-CoA (n-C16:1CoA) + Diphosphate | cytosol | - | ZS_bin_24_GM000068 | -
Fatty acid  CoA ligase  octadecenoate | ATP + Coenzyme A + Octadecenoate (n-C18:1) → AMP + Octadecenoyl-CoA (n-C18:1CoA) + Diphosphate | cytosol | - | ZS_bin_24_GM000068 | -